One subsystem of REL (aakashsur/AG3C), a genome-scale metabolic model of Escherichia coli str. K-12 substr. MG1655: 6 reactions and 8 genes.

1. Glycolaldehyde dehydrogenase, EC 1.2.1.21
   H2O + NAD+ + Glycolaldehyde → Glycolate + NADH + 2 H+  (cytosol)
   Genes: aldA

2. formyltetrahydrofolate deformylase, EC 3.5.1.10
   H2O + 10-Formyltetrahydrofolate → H+ + Formate + 5,6,7,8-Tetrahydrofolate  (cytosol)
   Genes: purU

3. Glycine Cleavage System, EC 1.4.4.2, 1.8.1.4, 2.1.2.10
   Glycine + NAD+ + 5,6,7,8-Tetrahydrofolate → CO2 + 5,10-Methylenetetrahydrofolate + Ammonium + NADH  (cytosol)
   Genes: (lpd) and (gcvP) and (gcvT) and (gcvH)

4. methylenetetrahydrofolate dehydrogenase (NADP), EC 1.5.1.5
   NADP+ + 5,10-Methylenetetrahydrofolate ⇌ NADPH + 5,10-Methenyltetrahydrofolate  (cytosol)
   Genes: folD

5. methenyltetrahydrofolate cyclohydrolase, EC 1.5.1.15, 3.5.4.9
   H2O + 5,10-Methenyltetrahydrofolate ⇌ 10-Formyltetrahydrofolate + H+  (cytosol)
   Genes: folD

6. _5,10-methylenetetrahydrofolate reductase (NADH), EC 1.5.1.20
   5,10-Methylenetetrahydrofolate + NADH + 2 H+ → 5-Methyltetrahydrofolate + NAD+  (cytosol)
   Genes: metF

Subsystem: Folate Metabolism